One subsystem of Gut microbiome atlas model msp_0070, a genome-scale metabolic model of Akkermansia muciniphila 2 (metagenomic species pangenome msp_0070): 21 reactions.
The model file names no subsystems; reactions are grouped by the subsystem or pathway that their identifiers have in BiGG, VMH, KEGG or MetaCyc, so a group may be only a fragment of its pathway.

- 2-Oxoglutarate + L-Tyrosine ⇌ L-Glutamate + p-hydroxyphenylpyruvate in the cytosol. L-Tyrosine:2-oxoglutarate aminotransferase (EC 2.6.1.1, 2.6.1.1, 2.6.1.9, 2.6.1.5, 2.6.1.57, 2.6.1.9), no gene assigned.
- H2O + 4-Hydroxybenzoyl-CoA → CoA + H+ + 4-Hydroxybenzoate in the cytosol. 4-Hydroxybenzoyl-CoA hydrolase (EC 3.1.2.23), no gene assigned.
- 4-Hydroxybenzoate + Farnesylfarnesylgeraniol → PPi + 3-Octaprenyl-4-hydroxybenzoate in the cytosol. Hydroxybenzoate octaprenyltransferase (EC 2.5.1.-), no gene assigned.
- Chorismate → Pyruvate + 4-Hydroxybenzoate in the cytosol. chorismate pyruvate-lyase (4-hydroxybenzoate-forming) (EC 4.1.3.40), no gene assigned.
- Chorismate ⇌ Isochorismate in the cytosol. Chorismate hydroxymutase (EC 5.4.4.2, 5.4.99.6), no gene assigned.
- 2-Oxoglutarate + H+ + Isochorismate → CO2 + 2-Succinyl-5-enolpyruvyl-6-hydroxy-3-cyclohexene-1-carboxylate in the cytosol. 2-succinyl-5-enolpyruvyl-6-hydroxy-3-cyclohexene-1-carboxylate (EC 2.2.1.9), no gene assigned.
- 2-Succinyl-5-enolpyruvyl-6-hydroxy-3-cyclohexene-1-carboxylate → Pyruvate + SHCHC in the cytosol. 2-succinyl-6-hydroxy-2,4-cyclohexadiene-1-carboxylate synthase (EC 4.2.99.20), no gene assigned.
- SHCHC → H2O + Succinylbenzoate in the cytosol. O-succinylbenzoate-CoA synthase (EC 4.2.1.-, 4.2.1.113), no gene assigned.
- ATP + CoA + H+ + Succinylbenzoate → PPi + AMP + Succinylbenzoyl-CoA in the cytosol. O-Succinylbenzoate:CoA ligase (AMP-forming) (EC 6.2.1.26), no gene assigned.
- H+ + Succinylbenzoyl-CoA → H2O + 1,4-Dihydroxy-2-naphthoyl-CoA in the cytosol. rxn05024 (EC 4.1.3.36), no gene assigned.
- H2O + 1,4-Dihydroxy-2-naphthoyl-CoA → CoA + H+ + 1-4-Dihydroxy-2-naphthoate in the cytosol. rxn05023 (EC 3.1.2.-), no gene assigned.
- 1-4-Dihydroxy-2-naphthoate + Phytyl diphosphate → CO2 + PPi + H+ + Demethylphylloquinone in the cytosol. rxn04673 (EC 2.5.1.-), no gene assigned.
- S-Adenosyl-L-methionine + Demethylphylloquinone → S-Adenosyl-homocysteine + H+ + Vitamin K1 in the cytosol. rxn04674 (EC 2.1.1.-), no gene assigned.
- S-Adenosyl-L-methionine + 2-Octaprenyl-3-methyl-5-hydroxy-6-methoxy-1,4-benzoquinone ⇌ S-Adenosyl-homocysteine + Ubiquinone-8 in the cytosol. 3-demethylubiquinone-9 3-o-methyltransferase (EC 2.1.1.64), no gene assigned.
- S-Adenosyl-L-methionine + 3-Polyprenylcatechol ⇌ S-Adenosyl-homocysteine + 2-Polyprenyl-6-methoxyphenol in the cytosol. S-adenosyl-L-methionine:3-polyprenylcatechol 1-O-methyltransferase (EC 2.1.1.-), no gene assigned.
- S-Adenosyl-L-methionine + 2-Octaprenyl-6-hydroxyphenol → S-Adenosyl-homocysteine + H+ + 2-Octaprenyl-6-methoxyphenol in the cytosol. 2-octaprenyl-6-hydroxyphenol methylase (EC 2.1.1.64), no gene assigned.
- S-Adenosyl-L-methionine + 2-Octaprenyl-6-methoxy-1,4-benzoquinone → S-Adenosyl-homocysteine + H+ + 2-Octaprenyl-3-methyl-6-methoxy-1,4-benzoquinone in the cytosol. rxn03397 (EC 2.1.1.-), no gene assigned.
- S-Adenosyl-L-methionine + gamma-Tocopherol → S-Adenosyl-homocysteine + H+ + Vitamin E in the cytosol. S-adenosyl-L-methionine:gamma-tocopherol 5-O-methyltransferase (EC 2.1.1.95), no gene assigned.
- S-Adenosyl-L-methionine + H+ + 2dmmq7 → S-Adenosyl-homocysteine + mql7 in the cytosol. s-adenosylmethione:2-demethylmenaquinol methyltransferase (EC 2.1.1.-), no gene assigned.
- S-Adenosyl-L-methionine + 2-Methyl-6-phytylquinol → S-Adenosyl-homocysteine + H+ + 2,3-Dimethyl-5-phytylquinol in the cytosol. rxn07332 (EC 2.1.1.-, 2.1.1.295), no gene assigned.
- S-Adenosyl-L-methionine + delta-Tocopherol → S-Adenosyl-homocysteine + H+ + beta-Tocopherol in the cytosol. rxn07335 (EC 2.1.1.95), no gene assigned.

Subsystem: Ubiquinone and other terpenoid-quinone biosynthesis